One subsystem of KBase model GCF_000828655.1, a genome-scale metabolic model of Pseudothermotoga caldifontis AZM44c09: 3 reactions and 3 genes.
The model file names no subsystems; reactions are grouped by the subsystem or pathway that their identifiers have in BiGG, VMH, KEGG or MetaCyc, so a group may be only a fragment of its pathway.

reaction | equation | compartment | EC | gene rule | PMID
Sedoheptulose 1,7-bisphosphate D-glyceraldehyde-3-phosphate-lyase | Sedoheptulose 1,7-bisphosphate ⇌ Glycerone-phosphate + D-Erythrose4-phosphate | cytosol | 4.1.2.-, 4.1.2.13 | TSP01S_RS07635 | -
D-Fructose 6-phosphate:D-glyceraldehyde-3-phosphate glycolaldehyde transferase | D-fructose-6-phosphate + Glyceraldehyde3-phosphate ⇌ D-Xylulose5-phosphate + D-Erythrose4-phosphate | cytosol | 2.2.1.1 | TSP01S_RS05825 | -
D-fructose-6-phosphate D-erythrose-4-phosphate-lyase (adding phosphate; acetyl-phosphate-forming) | Phosphate + D-fructose-6-phosphate → H2O + Acetylphosphate + D-Erythrose4-phosphate | cytosol | 4.1.2.22 | TSP01S_RS02615 | -

Subsystem: Carbon fixation in photosynthetic organisms